One subsystem of AGORA2 Escherichia coli MS 196 1, a genome-scale metabolic model of Escherichia coli MS 196 1, version 2.01: 4 reactions and 3 genes.

1. Dimethylallyltranstransferase, EC 2.5.1.1
   Dimethylallyl diphosphate + Isopentenyl diphosphate → Geranyl diphosphate + Diphosphate  (cytosol)
   Genes: unknown gene and HMPREF9551_RS11700 and unknown gene and HMPREF9551_RS12140
   Rhea 22411; KEGG R01658; MetaNetX MNXR97512

2. Geranyltranstransferase, EC 2.5.1.10
   Geranyl diphosphate + Isopentenyl diphosphate → Farnesyl diphosphate + Diphosphate  (cytosol)
   Genes: (unknown gene and HMPREF9551_RS11700 and unknown gene and HMPREF9551_RS12140) or HMPREF9551_RS12140
   Rhea 19364; KEGG R02003; MetaNetX MNXR99634

3. Farnesyltranstransferase, EC 2.5.1.29
   Farnesyl diphosphate + Isopentenyl diphosphate → 2-trans,6-trans,10-trans-geranylgeranyl diphosphate(3-) + Diphosphate  (cytosol)
   Genes: HMPREF9551_RS11700
   MetaNetX MNXR55435

4. Farnesyltranstransferase (Trans, Trans, Cis-Geranylgeranyl Diphosphate-Generating), EC 2.5.1.-
   Farnesyl diphosphate + Isopentenyl diphosphate → Diphosphate + trans,trans,cis-Geranylgeranyl diphosphate  (cytosol)
   Genes: HMPREF9551_RS04730
   MetaNetX MNXR99666

Genes: HMPREF9551_RS11700, HMPREF9551_RS12140, HMPREF9551_RS04730

Subsystem: Cholesterol metabolism